AGORA2 Enterococcus faecalis TX0470: genome-scale metabolic model of Enterococcus faecalis TX0470 (version 2.01)
AGORA2 reconstructs the metabolism of human-associated microbes: drafts from KBase/ModelSEED refined with the DEMETER pipeline (Heinken et al. 2023, PMID 36658342).

The model has 1544 reactions, 1457 metabolites and 1108 genes. Metabolites by compartment: cytosol 1283, extracellular space 174.

Subsystems (reactions, genes):
- Exchange/demand reaction: 188, 128
- Glycerophospholipid metabolism: 178, 60
- Transport, extracellular: 174, 193
- Fatty acid synthesis: 117, 7
- Nucleotide interconversion: 78, 57
- Cell wall biosynthesis: 66, 43
- Glycolysis/gluconeogenesis: 35, 65
- Xenobiotics metabolism: 27, 28
- Folate metabolism: 26, 26
- Ubiquinone and other terpenoid-quinone biosynthesis: 25, 12
- Arginine and proline metabolism: 24, 40
- Pentose phosphate pathway: 24, 34
- Purine catabolism: 22, 32
- Pyruvate metabolism: 22, 44
- Pyrimidine synthesis: 22, 17
- Fructose and mannose metabolism: 21, 32
- Pyrimidine catabolism: 20, 23
- Methionine and cysteine metabolism: 19, 29
- Peptide metabolism: 18, 2
- Valine, leucine, and isoleucine metabolism: 17, 11
- Flavonoid, isoflavonoid, and polyphenol metabolism: 17, 17
- Reactions with no subsystem: 16, 17
- Pentose and glucuronate interconversions: 15, 20
- Aminosugar metabolism: 14, 21
- Glycine, serine, alanine, and threonine metabolism: 14, 18
- NAD metabolism: 14, 17
- Miscellaneous: 13, 20
- Starch and sucrose metabolism: 13, 23
- Vitamin B12 metabolism: 12, 2
- Lysine metabolism: 11, 14
- Purine synthesis: 11, 14
- Terpenoid backbone biosynthesis: 11, 12
- Phenylalanine metabolism: 11, 17
- CoA synthesis: 10, 13
- Galactose metabolism: 10, 20
- Thiamine metabolism: 10, 19
- Propanoate metabolism: 9, 15
- Glutamate metabolism: 9, 12
- Alanine and aspartate metabolism: 8, 9
- Vitamin B2 metabolism: 8, 12
- Glyoxylate and dicarboxylate metabolism: 7, 8
- Tyrosine metabolism: 7, 14
- Plant polysaccharide degradation: 7, 5
- Sphingolipid metabolism: 7, 12
- Heme synthesis: 7, 1
- Squalene and cholesterol synthesis: 7, 14
- Sulfur metabolism: 6, 14
- Drug metabolism: 6, 8
- Glutathione metabolism: 6, 8
- Urea cycle: 6, 6
- Vitamin B6 metabolism: 5, 7
- Beta-alanine metabolism: 5, 8
- Fatty acid oxidation: 5, 11
- N-glycan degradation: 5, 9
- Citric acid cycle: 5, 7
- O-glycan degradation: 5, 6
- Inositol phosphate metabolism: 5, 5
- Selenoamino acid metabolism: 5, 7
- Tryptophan metabolism: 4, 4
- Nucleotide salvage pathway: 4, 8
- Nucleotide sugar metabolism: 4, 10
- Cholesterol metabolism: 4, 4
- Histidine metabolism: 4, 5
- Vitamin A metabolism: 4, 8
- Zeatin biosynthesis: 3, 3
- Butanoate metabolism: 3, 4
- Biotin metabolism: 3, 7
- ROS detoxification: 3, 7
- Others: 3, 6
- Benzoate degradation: 2, 2
- Tropane, piperidine and pyridine alkaloid biosynthesis: 2, 1
- Ascorbate and aldarate metabolism: 2, 5
- Atrazine degradation: 2, 4
- C5-branched dibasic acid metabolism: 2, 3
- Bile acid metabolism: 2, 7
- Geraniol degradation: 2, 4
- tRNA Charging: 2, 1
- Lipopolysaccharide biosynthesis: 2, 3
- Histone phosphorylation: 2, 4
- Limonene and pinene degradation: 2, 2
- Unassigned: 2, 8
- Taurine and hypotaurine metabolism: 2, 2
- Carbon fixation pathways in prokaryotes: 1, 1
- Aminobenzoate degradation: 1, 2
- Toluene degradation: 1, 1
- Nicotine degradation: 1, 1
- Heparan sulfate degradation: 1, 1
- Tetrahydrobiopterin metabolism: 1, 1
- Glycosphingolipid metabolism: 1, 3
- Biosynthesis of siderophore group nonribosomal peptides: 1, 2
- Primary amine metabolism: 1, 3
- Cyanoamino acid metabolism: 1, 2
- Oxidative phosphorylation: 1, 2
- Lipoate metabolism: 1, 2
- CoA catabolism: 1, 1
- Bile acid synthesis: 1, 5